Geobacter metallireducens GS-15_GCF_000012925.1.seed (wupeng1998/PEAR): genome-scale metabolic model of Geobacter metallireducens
File Geobacter metallireducens GS-15_GCF_000012925.1.seed.xml in the GitHub repository wupeng1998/PEAR.
kbase_compartment_data_c0: {'pH': 7, 'potential': 0, 'compartmentIndex': '0'}
kbase_compartment_data_e0: {'pH': 7, 'potential': 0, 'compartmentIndex': '0'}

The model has 1097 reactions, 1076 metabolites and 794 genes. Metabolites by compartment: cytosol 1023, extracellular 53.
The model file names no subsystems; reactions are grouped by the subsystem or pathway that their identifiers have in BiGG, VMH, KEGG or MetaCyc, so a group may be only a fragment of its pathway.

Subsystems (reactions, genes):
- Reactions with no subsystem: 266, 207
- Transport: 67, 96
- Purine metabolism: 57, 42
- Exchange and demand reactions: 57, 0
- Porphyrin and chlorophyll metabolism: 40, 28
- Pyrimidine metabolism: 36, 26
- Fatty acid biosynthesis: 36, 23
- Cysteine and methionine metabolism: 23, 20
- Valine, leucine and isoleucine degradation: 22, 29
- Glycine, serine and threonine metabolism: 21, 23
- Arginine and proline metabolism: 19, 16
- Lipopolysaccharide biosynthesis: 19, 20
- Phenylalanine, tyrosine and tryptophan biosynthesis: 18, 21
- Alanine, aspartate and glutamate metabolism: 17, 23
- Glycolysis / Gluconeogenesis: 16, 20
- Pantothenate and CoA biosynthesis: 16, 10
- Nicotinate and nicotinamide metabolism: 14, 14
- Fatty acid elongation: 14, 18
- Lysine biosynthesis: 14, 9
- Ubiquinone and other terpenoid-quinone biosynthesis: 14, 7
- Citrate cycle (TCA cycle): 13, 28
- Folate biosynthesis: 12, 10
- Valine, leucine and isoleucine biosynthesis: 12, 9
- Amino sugar and nucleotide sugar metabolism: 12, 11
- Fatty Acid Degradation: 12, 27
- Terpenoid backbone biosynthesis: 11, 7
- Histidine metabolism: 10, 11
- Riboflavin metabolism: 10, 5
- biotin biosynthesis I: 10, 9
- Pentose phosphate pathway: 9, 12
- Thiamine metabolism: 8, 7
- One carbon pool by folate: 8, 8
- Peptidoglycan biosynthesis: 7, 6
- Nitrogen metabolism: 7, 11
- Biotin metabolism: 7, 5
- Fructose and mannose metabolism: 6, 7
- Starch and sucrose metabolism: 6, 6
- Propanoate metabolism: 6, 8
- Streptomycin biosynthesis: 5, 5
- Pentose and glucuronate interconversions: 5, 3
- Pyruvate metabolism: 5, 8
- molybdenum cofactor biosynthesis: 5, 9
- Vitamin B6 metabolism: 4, 4
- Glyoxylate and dicarboxylate metabolism: 4, 5
- Phenylalanine metabolism: 4, 10
- Galactose metabolism: 4, 6
- superpathway of chorismate metabolism: 4, 2
- Methane metabolism: 3, 3
- Glycerophospholipid metabolism: 3, 2
- Sulfur metabolism: 3, 5
- D-Glutamine and D-glutamate metabolism: 3, 3
- 6-hydroxymethyl-dihydropterin diphosphate biosynthesis II (Methanocaldococcus): 3, 0
- ubiquinol-8 biosynthesis (eukaryotic): 3, 0
- Benzoate degradation: 2, 7
- glycerol-3-phosphate to cytochrome bo oxidase electron transfer: 2, 1
- Lipid A-core biosynthesis (E. coli K-12): 2, 3
- Taurine and hypotaurine metabolism: 2, 4
- Inositol phosphate metabolism: 2, 1
- Lipoic acid metabolism: 2, 1
- Lysine degradation: 2, 1
- Glutathione metabolism: 2, 3
- adenosylcobalamin biosynthesis II (aerobic): 2, 1
- D-Alanine metabolism: 2, 2
- Butanoate metabolism: 2, 6
- aerobic respiration I (cytochrome c): 2, 9
- Synthesis and degradation of ketone bodies: 2, 3
- Glycerolipid metabolism: 2, 2
- Carbon fixation in photosynthetic organisms: 2, 3
- long-chain fatty acid activation: 2, 5
- Tryptophan metabolism: 2, 2
- beta-Alanine metabolism: 2, 1
- thiazole biosynthesis II (aerobic bacteria): 2, 3
- bis(guanylyl molybdenum cofactor) biosynthesis: 2, 2
- superpathway of fatty acid biosynthesis II (plant): 2, 0
- Biosynthesis of siderophore group nonribosomal peptides: 1, 1
- superpathway of (Kdo)2-lipid A biosynthesis: 1, 1
- (aminomethyl)phosphonate degradation: 1, 1
- sporopollenin precursors biosynthesis: 1, 1
- L-lysine biosynthesis I: 1, 1
- Aminobenzoate degradation: 1, 2
- Carbon fixation pathways in prokaryotes: 1, 1
- superoxide radicals degradation: 1, 1
- Aminoacyl-tRNA biosynthesis: 1, 1
- rubber biosynthesis: 1, 1
- glycerol degradation V: 1, 1
- heterolactic fermentation: 1, 1
- ATP biosynthesis: 1, 11
- Geraniol degradation: 1, 1
- Biosynthesis of unsaturated fatty acids: 1, 1
- ophiobolin F biosynthesis: 1, 1
- enterobacterial common antigen biosynthesis: 1, 1
- phenylmercury acetate degradation: 1, 1
- Selenocompound metabolism: 1, 1
- Styrene degradation: 1, 2
- 9-decynoate biosynthesis: 1, 5
- sedoheptulose bisphosphate bypass: 1, 2
- superpathway of purine nucleotides de novo biosynthesis II: 1, 1
- pentose phosphate pathway (oxidative branch) I: 1, 1
- thiamine diphosphate biosynthesis I (E. coli): 1, 1
- cytidylyl molybdenum cofactor biosynthesis: 1, 2
- prenylated FMNH2 biosynthesis: 1, 1
- biotin biosynthesis II: 1, 1
- guanylyl molybdenum cofactor biosynthesis: 1, 2
- reductive acetyl coenzyme A pathway I (homoacetogenic bacteria): 1, 1
- pyruvate fermentation to acetate and lactate I: 1, 5
- bis(tungstenpterin) cofactor biosynthesis: 1, 3
- methylerythritol phosphate pathway I: 1, 1
- superpathway of menaquinol-8 biosynthesis II: 1, 1
- lipoate biosynthesis and incorporation III (Bacillus): 1, 1
- glycogen degradation I: 1, 3
- L-lysine degradation VII: 1, 0
- Toluene degradation: 1, 0
- superpathway of phospholipid biosynthesis I (bacteria): 1, 0
- Tropane, piperidine and pyridine alkaloid biosynthesis: 1, 0
- pyridoxal 5'-phosphate biosynthesis II: 1, 0
- fatty acid elongation -- saturated: 1, 0
- assimilatory sulfate reduction II: 1, 0
- sulfur oxidation II (Fe+3-dependent): 1, 0
- sulfide oxidation III (persulfide dioxygenase): 1, 0

Biomass reaction GramNegativeBiomass: 0.031 DNA + 0.563 Protein + 0.21 mRNA + 0.00280458 CoA + 0.00280458 ACP + 0.00280458 NAD + 0.00280458 NADP + 0.00280458 K+ + 0.00280458 Mg + 0.00280458 fe3 + 0.00280458 Ca2+ + 0.00280458 Cl- + 0.00280458 Co2+ + 0.00280458 Cu2+ + 0.00280458 FAD + 0.00280458 Fe2+ + 0.00280458 Mn2+ + 0.00280458 Sulfate + 0.00280458 Zn2+ + 0.00280458 Pyridoxal phosphate + 0.00280458 Riboflavin + 0.00280458 S-Adenosyl-L-methionine + 0.00280458 10-Formyltetrahydrofolate + 0.00280458 Tetrahydrofolate + 0.00280458 5-Methyltetrahydrofolate + 0.00280458 GSH + 0.00280458 Heme + 0.00280458 Siroheme + 0.00280458 Spermidine + 0.00280458 Putrescine + 0.00280458 TPP + 0.00280458 Ubiquinone-8 + 0.00280458 2-Demethylmenaquinone 8 + 0.00280458 Menaquinone 8 + 0.00280458 Calomide + 0.00280458 BIOT + 0.00280458 UDP-N-acetylglucosamine + 0.00280458 FMN + 0.0311018 Stearoylcardiolipin (B. subtilis) + 0.0311018 Phosphatidylglycerol dioctadecanoyl + 0.0311018 phosphatidylethanolamine dioctadecanoyl + 0.0250024 core oligosaccharide lipid A + 0.0250024 Bactoprenyl diphosphate + 0.0250024 Peptidoglycan polymer (n subunits) + 40 ATP + 40 H2O => 0.00280458 apo-ACP + 39.9972 Phosphate + 0.00280458 Dimethylbenzimidazole + 0.00280458 Cobinamide + 0.0250024 Peptidoglycan polymer (n-1 subunits) + 40 ADP + 40 H+ + Biomass